Model Exported from COBRA Toolbox (emilpaulitz/PCM): MetaCyc:glyoxylate cycle
Organism: Arabidopsis thaliana
3 reactions and 24 genes.

1. (S)-malate:NAD+ oxidoreductase (R00342), EC 1.1.1.37
   NAD+ + Malate ⇌ NADH + Oxaloacetate + H+, proton  (chloroplast)
   Genes: CFC21_003570 or CFC21_008363 or CFC21_013261 or CFC21_098925 or CFC21_104034 or CFC21_109260 or lcl_CM022213.1_prot_KAF6996996.1_4498

2. acetyl-CoA:oxaloacetate C-acetyltransferase (thioester-hydrolysing) (R00351), EC 2.3.3.1, 2.3.3.3, 2.3.3.5, 2.3.3.16
   H2O, water + [FA0705] CoA 2:0 [Acetyl coenzyme A] + Oxaloacetate → CoA + H+, proton + Citrate  (chloroplast)
   Genes: lcl_CM022226.1_prot_KAF7078683.1_2041 or lcl_CM022226.1_prot_KAF7078684.1_2042 or lcl_CM022227.1_prot_KAF7084140.1_2450 or lcl_CM022227.1_prot_KAF7084141.1_2451 or lcl_CM022228.1_prot_KAF7089293.1_1897

3. citrate hydro-lyase (cis-aconitate-forming) (R01325), EC 4.2.1.3
   Citrate ⇌ H2O, water + cis-Aconitate  (chloroplast)
   Genes: CFC21_046998 or CFC21_068869 or CFC21_085420 or CFC21_094674 or lcl_CM022221.1_prot_KAF7051005.1_4215 or lcl_CM022221.1_prot_KAF7051006.1_4216 or lcl_CM022223.1_prot_KAF7062244.1_6091 or lcl_CM022223.1_prot_KAF7062245.1_6090 or lcl_CM022226.1_prot_KAF7081481.1_4935 or lcl_CM022227.1_prot_KAF7087049.1_5491 or lcl_CM022228.1_prot_KAF7092168.1_4864 or lcl_CM022228.1_prot_KAF7092169.1_4865